One subsystem of Phycisphaera-mikurensis (paromita98/RECONSTRUCTION-OF-GENOME-SCALE-METABOLIC-MODEL), a genome-scale metabolic model of Phycisphaera mikurensis: 14 reactions and 6 genes.

1. carbonate hydro-lyase (carbon-dioxide-forming), EC 4.2.1.1
   H+ + H2CO3 <-> CO2 + H2O  (cytosol)
   Genes: NC_017080_1_1963276_1964472

2. (S)-Malate:NADP+ oxidoreductase(oxaloacetate-decarboxylating), EC 1.1.1.40
   NADP + L-Malate -> CO2 + Pyruvate + NADPH  (cytosol)

3. ATP:pyruvate,phosphate phosphotransferase, EC 2.7.9.1
   Pyruvate + ATP + Phosphate -> 2 H+ + AMP + PPi + Phosphoenolpyruvate  (cytosol)
   Genes: NC_017080_1_1124784_1127390

4. ATP:oxaloacetate carboxy-lyase (transphosphorylating;phosphoenolpyruvate-forming), EC 4.1.1.49
   ATP + Oxaloacetate <-> CO2 + ADP + Phosphoenolpyruvate  (cytosol)
   Genes: NC_017080_1_3152309_3150702

5. phosphate:oxaloacetate carboxy-lyase (adding phosphate;phosphoenolpyruvate-forming), EC 4.1.1.31
   CO2 + H2O + Phosphoenolpyruvate -> H+ + Phosphate + Oxaloacetate  (cytosol)
   Genes: NC_017080_1_703630_700982

6. oxaloacetate carboxy-lyase (pyruvate-forming), EC 4.1.1.112, 4.1.1.3, 7.2.4.2
   H+ + Oxaloacetate -> CO2 + Pyruvate  (cytosol)
   Genes: NC_017080_1_1843150_1844703

7. L-Alanine:2-oxoglutarate aminotransferase, EC 2.6.1.2
   2-Oxoglutarate + L-Alanine <-> Pyruvate + L-Glutamate  (cytosol)

8. L-Aspartate:2-oxoglutarate aminotransferase, EC 2.6.1.1
   2-Oxoglutarate + L-Aspartate <-> L-Glutamate + Oxaloacetate  (cytosol)
   Genes: NC_017080_1_2456569_2455376

9. L-Phenylalanine:2-oxoglutarate aminotransferase, EC 2.6.1.1, 2.6.1.57, 2.6.1.27
   2-Oxoglutarate + L-Phenylalanine <-> L-Glutamate + Phenylpyruvate  (cytosol)
   Genes: NC_017080_1_2456569_2455376

10. L-Tyrosine:2-oxoglutarate aminotransferase, EC 2.6.1.1
   2-Oxoglutarate + L-Tyrosine <-> L-Glutamate + p-hydroxyphenylpyruvate  (cytosol)
   Genes: NC_017080_1_2456569_2455376

11. L-Cysteine:2-oxoglutarate aminotransferase, EC 2.6.1.3
   2-Oxoglutarate + L-Cysteine <-> L-Glutamate + Mercaptopyruvate  (cytosol)
   Genes: NC_017080_1_2456569_2455376

12. L-Cysteate:2-oxoglutarate aminotransferase, EC 2.6.1.1
   2-Oxoglutarate + L-Cysteate <-> L-Glutamate + 3-Sulfopyruvate  (cytosol)
   Genes: NC_017080_1_2456569_2455376

13. 3-Sulfino-L-alanine:2-oxoglutarate aminotransferase, EC 2.6.1.1
   2-Oxoglutarate + 3-Sulfinoalanine <-> L-Glutamate + 3-Sulfinopyruvate  (cytosol)
   Genes: NC_017080_1_2456569_2455376

14. L-erythro-4-Hydroxyglutamate:2-oxoglutarate aminotransferase, EC 2.6.1.1
   2-Oxoglutarate + (2S,4R)-2-amino-4-hydroxypentanedioate <-> L-Glutamate + (2R)-2-hydroxy-4-oxopentanedioate  (cytosol)
   Genes: NC_017080_1_2456569_2455376

Genes: NC_017080_1_1963276_1964472, NC_017080_1_1124784_1127390, NC_017080_1_1843150_1844703, NC_017080_1_3152309_3150702, NC_017080_1_703630_700982, NC_017080_1_2456569_2455376

Subsystem: C4 photosynthetic carbon assimilation cycle, PEPCK type